ecModel (SysBioChalmers/EnzymeConstrained_humanModels): genome-scale metabolic model of Homo sapiens
File ecModel.mat in the GitHub repository SysBioChalmers/EnzymeConstrained_humanModels.
Automatically generated model for MALME-3M

The model has 23612 reactions, 10502 metabolites and 2285 genes. Metabolites by compartment: cytosol 3418, extracellular 2802, mitochondria 1251, endoplasmic reticulum 844, boundary 668, peroxisome 583, lysosome 419, Golgi apparatus 354, nucleus 162, inner mitochondria 1.

Subsystems (reactions, genes):
- Transport reactions: 3405, 360
- Reactions with no subsystem: 2060, 2060
- Exchange/demand reactions: 1410, 13
- Fatty acid oxidation: 1024, 59
- Leukotriene metabolism: 995, 129
- Estrogen metabolism: 780, 30
- Fatty acid activation (cytosolic): 587, 5
- Fatty acid activation (endoplasmic reticular): 547, 5
- Arachidonic acid metabolism: 525, 56
- Purine metabolism: 445, 96
- Nucleotide metabolism: 441, 144
- Carnitine shuttle (cytosolic): 440, 3
- Carnitine shuttle (mitochondrial): 425, 5
- Isolated: 396, 388
- Inositol phosphate metabolism: 348, 88
- Glycerophospholipid metabolism: 344, 79
- Metabolism of xenobiotics by cytochrome P450: 324, 38
- Pyrimidine metabolism: 320, 60
- Vitamin E metabolism: 320, 28
- Carnitine shuttle (endoplasmic reticular): 311, 7
- Beta oxidation of even-chain fatty acids (mitochondrial): 311, 12
- Glycerolipid metabolism: 299, 41
- Keratan sulfate biosynthesis: 291, 18
- Phenylalanine, tyrosine and tryptophan biosynthesis: 261, 57
- Bile acid biosynthesis: 250, 65
- Acyl-CoA hydrolysis: 242, 5
- Sphingolipid metabolism: 230, 103
- N-glycan metabolism: 193, 63
- Lysine metabolism: 189, 52
- Prostaglandin biosynthesis: 189, 26
- Drug metabolism: 184, 23
- Omega-3 fatty acid metabolism: 182, 37
- Keratan sulfate degradation: 173, 13
- Retinol metabolism: 157, 35
- Arginine and proline metabolism: 153, 41
- Tricarboxylic acid cycle and glyoxylate/dicarboxylate metabolism: 152, 46
- Glycosphingolipid metabolism: 146, 58
- Protein modification: 136, 134
- Glycolysis / Gluconeogenesis: 128, 56
- Formation and hydrolysis of cholesterol esters: 126, 2
- Miscellaneous: 125, 41
- Acylglycerides metabolism: 123, 28
- Folate metabolism: 121, 21
- Fatty acid biosynthesis: 114, 18
- Chondroitin / heparan sulfate biosynthesis: 113, 29
- Omega-6 fatty acid metabolism: 109, 32
- Chondroitin sulfate degradation: 109, 14
- Histidine metabolism: 107, 35
- Fatty acid biosynthesis (unsaturated): 104, 11
- Valine, leucine, and isoleucine metabolism: 95, 39
- Propanoate metabolism: 94, 36
- Pyruvate metabolism: 92, 33
- Pentose phosphate pathway: 90, 23
- Cysteine and methionine metabolism: 90, 36
- Eicosanoid metabolism: 85, 17
- Protein degradation: 84, 17
- Glycine, serine and threonine metabolism: 80, 32
- Nicotinate and nicotinamide metabolism: 77, 35
- Steroid metabolism: 70, 35
- Cholesterol metabolism: 68, 26
- Oxidative phosphorylation: 67, 102
- Tyrosine metabolism: 66, 19
- Fatty acid elongation (even-chain): 65, 11
- Glycosphingolipid biosynthesis-ganglio series: 65, 17
- Biopterin metabolism: 65, 7
- Beta oxidation of even-chain fatty acids (peroxisomal): 61, 8
- Glutathione metabolism: 61, 23
- Beta oxidation of odd-chain fatty acids (mitochondrial): 59, 11
- Alanine, aspartate and glutamate metabolism: 58, 29
- Starch and sucrose metabolism: 57, 17
- Linoleate metabolism: 55, 11
- Beta oxidation of unsaturated fatty acids (n-9) (peroxisomal): 55, 9
- Ether lipid metabolism: 52, 25
- Galactose metabolism: 50, 21
- Glycosylphosphatidylinositol (GPI)-anchor biosynthesis: 49, 24
- Pantothenate and CoA biosynthesis: 49, 12
- Metabolism of other amino acids: 48, 20
- Fatty acid biosynthesis (even-chain): 47, 5
- Beta oxidation of poly-unsaturated fatty acids (mitochondrial): 47, 11
- Vitamin D metabolism: 46, 5
- Amino sugar and nucleotide sugar metabolism: 45, 27
- Androgen metabolism: 45, 13
- Cholesterol biosynthesis 1 (Bloch pathway): 44, 18
- Fructose and mannose metabolism: 43, 21
- Beta oxidation of unsaturated fatty acids (n-9) (mitochondrial): 43, 13
- Beta oxidation of di-unsaturated fatty acids (n-6) (mitochondrial): 41, 15
- Fatty acid elongation (odd-chain): 39, 11
- Fatty acid desaturation (even-chain): 38, 5
- O-glycan metabolism: 36, 20
- Beta oxidation of phytanic acid (peroxisomal): 36, 18
- Beta oxidation of unsaturated fatty acids (n-7) (mitochondrial): 36, 13
- Heparan sulfate degradation: 32, 11
- Pool reactions: 32, 14
- Cholesterol biosynthesis 3 (Kandustch-Russell pathway): 30, 9
- Fatty acid biosynthesis (odd-chain): 29, 1
- Beta oxidation of di-unsaturated fatty acids (n-6) (peroxisomal): 29, 11
- Butanoate metabolism: 28, 16
- Porphyrin metabolism: 28, 16
- Glycosphingolipid biosynthesis-lacto and neolacto series: 27, 13
- Serotonin and melatonin biosynthesis: 25, 15
- C5-branched dibasic acid metabolism: 24, 3
- Pentose and glucuronate interconversions: 23, 11
- Carnitine shuttle (peroxisomal): 22, 7
- Beta-alanine metabolism: 20, 12
- Aminoacyl-tRNA biosynthesis: 20, 20
- Vitamin B6 metabolism: 19, 7
- Phosphatidylinositol phosphate metabolism: 18, 12
- Terpenoid backbone biosynthesis: 17, 12
- Vitamin B12 metabolism: 15, 2
- Tryptophan metabolism: 15, 14
- Biotin metabolism: 14, 3
- Nitrogen metabolism: 14, 6
- Glycosphingolipid biosynthesis-globo series: 14, 12
- Beta oxidation of branched-chain fatty acids (mitochondrial): 13, 9
- Blood group biosynthesis: 13, 9
- Beta oxidation of unsaturated fatty acids (n-7) (peroxisomal): 12, 9
- Vitamin A metabolism: 10, 6
- ROS detoxification: 10, 5
- Riboflavin metabolism: 10, 9
- Bile acid recycling: 9, 6
- Ascorbate and aldarate metabolism: 9, 7
- Artificial reactions: 9, 0
- Ubiquinone synthesis: 9, 3
- Sulfur metabolism: 9, 5
- Lipoic acid metabolism: 8, 3
- Fatty acid desaturation (odd-chain): 6, 2
- Heme degradation: 5, 2
- Thiamine metabolism: 5, 3
- Protein assembly: 4, 1
- Cholesterol biosynthesis 2: 4, 3
- Urea cycle: 3, 1
- Glucocorticoid biosynthesis: 2, 1
- Heme synthesis: 2, 2
- Triacylglycerol synthesis: 2, 2
- Phenylalanine metabolism: 2, 1
- R group synthesis: 1, 0
- Beta oxidation of odd-chain fatty acids (peroxisomal): 1, 0
- Vitamin B2 metabolism: 1, 1
- CoA synthesis: 1, 1

Biomass reaction biomass_components: alanine [cytosol] + arginine [cytosol] + asparagine [cytosol] + aspartate [cytosol] + cholesterol [cytosol] + cholesterol-ester pool [endoplasmic reticulum] + CL pool [cytosol] + cysteine [cytosol] + DNA [nucleus] + DNA-5-methylcytosine [nucleus] + glutamate [cytosol] + glutamine [cytosol] + glycine [cytosol] + histidine [cytosol] + isoleucine [cytosol] + leucine [cytosol] + lipid droplet [cytosol] + lysine [cytosol] + methionine [cytosol] + phenylalanine [cytosol] + phosphatidate-LD-TAG pool [cytosol] + PI pool [cytosol] + proline [cytosol] + RNA [cytosol] + serine [cytosol] + SM pool [cytosol] + threonine [cytosol] + tryptophan [cytosol] + tyrosine [cytosol] + valine [cytosol] + glycogen [cytosol] + cofactors and vitamins [cytosol] => biomass [cytosol]

Biomass reaction biomass_HepG2: 150 ATP [cytosol] + 0.04 cholesterol [cytosol] + 0.09 DNA [nucleus] + 150 H2O [cytosol] + 0.11 RNA [cytosol] + 0.02 glycogen [cytosol] + 0.05 fatty acid pool [cytosol] + 0.01 heparan sulfate [cytosol] + 0.557 metabolite pool [cytosol] + 0.12 phosphatidyl pool [cytosol] + 4.71 protein pool [cytosol] => 150 ADP [cytosol] + 150 Pi [cytosol] + biomass [cytosol]